Base excision repair - Wolbachia endosymbiont of Frankliniella intonsa
KEGG pathway wend03410
Organism: Wolbachia endosymbiont of Frankliniella intonsa (Prokaryotes > Bacteria > Alphaproteobacteria > Wolbachia)
Derived from the reference map by orthology, which does not show that the pathway is active here.
Class: Genetic Information Processing > Replication and repair

Genes
* nth (M3L71_02940): endonuclease III [K10773; EC 3.2.2.-, 4.2.99.18]
* nth (M3L71_03270): endonuclease III [K10773; EC 3.2.2.-, 4.2.99.18]
* mutM (M3L71_06975): bifunctional DNA-formamidopyrimidine glycosylase/DNA-(apurinic or apyrimidinic site) lyase [K10563; EC 3.2.2.23, 4.2.99.18]
* M3L71_07610: uracil-DNA glycosylase [K21929; EC 3.2.2.27]
* M3L71_06860: exodeoxyribonuclease III [K01142; EC 3.1.11.2]
* recJ (M3L71_02220): single-stranded-DNA-specific exonuclease RecJ [K07462; EC 3.1.-.-]
* ligA (M3L71_03780): NAD-dependent DNA ligase LigA [K01972; EC 6.5.1.2]
